EMBL GEMs Helicobacter winghamensis ATCC BAA 430: genome-scale metabolic model of Helicobacter winghamensis ATCC BAA 430
Built automatically with CarveMe from the RefSeq genome (Machado et al. 2018, PMID 30192979).

The model has 999 reactions, 806 metabolites and 446 genes. Metabolites by compartment: cytosol 587, periplasm 127, extracellular space 92.
The model file names no subsystems; reactions are grouped by the subsystem or pathway that their identifiers have in BiGG, VMH, KEGG or MetaCyc, so a group may be only a fragment of its pathway.

Subsystems (reactions, genes):
- Exchange and demand reactions: 94, 0
- Cofactor and Prosthetic Group Biosynthesis: 90, 73
- Transport, Inner Membrane: 89, 18
- Glycerophospholipid metabolism: 86, 5
- Transport: 51, 44
- Transport, Outer Membrane Porin: 48, 2
- Cell Envelope Biosynthesis: 48, 25
- Nucleotide Salvage Pathway: 40, 19
- Membrane Lipid Metabolism: 32, 12
- Lipopolysaccharide Biosynthesis / Recycling: 30, 15
- Transport, extracellular: 28, 15
- Alternate Carbon Metabolism: 21, 13
- Arginine and proline metabolism: 21, 19
- Inorganic Ion Transport and Metabolism: 20, 8
- Tyrosine, Tryptophan, and Phenylalanine Metabolism: 19, 19
- Purine and Pyrimidine Biosynthesis: 17, 18
- Methionine Metabolism: 16, 9
- Valine, leucine, and isoleucine metabolism: 15, 10
- Threonine and Lysine Metabolism: 13, 15
- Glycolysis / Gluconeogenesis: 11, 11
- Cysteine Metabolism: 10, 11
- Oxidative Phosphorylation: 10, 10
- Folate Metabolism: 10, 5
- Amino acids and related molecules: 9, 8
- Histidine metabolism: 9, 9
- Vitamins and Cofactor Biosynthesis: 8, 6
- Glycine and Serine Metabolism: 8, 7
- Citric Acid Cycle: 7, 5
- Alanine and Aspartate Metabolism: 7, 6
- Aromatic Compound degradation: 7, 0
- 4 hydroxyphenylacetate catabolism: 6, 1
- Pyruvate metabolism: 5, 3
- Respiratory chain: 5, 19
- Reactions with no subsystem: 5, 2
- Fatty Acid Metabolism: 5, 0
- Glutamate metabolism: 5, 4
- Anaplerotic Reactions: 5, 4
- Pentose phosphate pathway: 5, 4
- Murein Recycling: 4, 4
- Methylglyoxal Metabolism: 4, 2
- TCA cycle: 4, 9
- Transport, Outer Membrane: 4, 2
- Riboflavin metabolism: 3, 3
- Lysine biosynthesis: 3, 2
- Amino Acid Metabolism: 3, 3
- Folate biosynthesis: 3, 1
- Murein Biosynthesis: 3, 2
- PHAs Metabolism: 2, 0
- Tyrosine metabolism: 2, 1
- Fatty Acid Degradation: 2, 1
- Nucleotides: 2, 1
- Nitrogen metabolism: 2, 2
- Fatty acid synthesis: 2, 4
- Glycerolipid Synthesis: 2, 1
- Nucleotide Metabolism: 2, 1
- Membrane bioenergetics: 2, 1
- Lysine metabolism: 2, 0
- Fructose and mannose metabolism: 2, 2
- Central Metabolism: 2, 1
- Biomass and maintenance functions: 2, 2
- Sulfur metabolism: 2, 0
- Respiration: 2, 2
- Thiamine metabolism: 1, 1
- IMP Biosynthesis: 1, 1
- ROS Detoxification: 1, 1
- Pyrimidine metabolism: 1, 1
- Purine metabolism: 1, 0
- UTP/CTP de novo Synthesis: 1, 1
- Fatty acid activation: 1, 0
- Wood Ljungadhl Pathway: 1, 1
- Iron uptake and metabolism: 1, 0
- Glyoxylate and dicarboxylate metabolism: 1, 1
- Butanoate metabolism: 1, 1
- Energy Metabolism: 1, 0
- Polyprenyl Metabolism: 1, 1
- Nitrite metabolism: 1, 1
- Aromatic Acid Breakdown: 1, 0
- Glycolysis: 1, 4
- Nucleotides and nucleic acids: 1, 3
- Oxidoreduction of electron transfer metabolites: 1, 1
- SUCC transport: 1, 1
- FUM transport: 1, 3
- Glycine, serine, alanine, and threonine metabolism: 1, 0
- ATP-driven transport: 1, 5
- Nucleotide interconversion: 1, 1

Biomass reaction Biomass reaction: 0.000215957 10-Formyltetrahydrofolate + 0.497466 L-Alanine + 0.000215957 S-Adenosyl-L-methionine + 0.286451 L-Arginine + 0.233442 L-Asparagine + 0.233442 L-Aspartate + 52.4155 ATP + 0.00504062 Calcium + 0.00504062 Chloride + 0.000557809 Coenzyme A + 9.68419e-05 Co2+ + 0.129292 CTP + 0.000686609 Cu2+ + 0.0886878 L-Cysteine + 0.0253397 DATP + 0.0261638 DCTP + 0.0261638 DGTP + 0.0253397 DTTP + 0.000215957 Flavin adenine dinucleotide oxidized + 0.00650293 Fe2+ + 0.00756142 Fe3+ + 0.254849 L-Glutamine + 0.254849 L-Glutamate + 0.59329 Glycine + 0.208303 GTP + 47.0666 H2O + 0.0917461 L-Histidine + 0.281354 L-Isoleucine + 0.189029 Potassium + 0.436303 L-Leucine + 0.332324 L-Lysine + 0.148832 L-Methionine + 0.00840103 Magnesium + 0.000215957 5,10-Methylenetetrahydrofolate + 0.000669178 Mn2+ + 9.68419e-05 Menaquinol 8 + 0.00177318 Nicotinamide adenine dinucleotide + 0.000432883 Nicotinamide adenine dinucleotide phosphate + 0.179414 L-Phenylalanine + 0.214074 L-Proline + 0.000215957 Pyridoxal 5'-phosphate + 0.000215957 Riboflavin + 0.208977 L-Serine + 0.004201 Sulfate + 0.000215957 5,6,7,8-Tetrahydrofolate + 0.000215957 Thiamine diphosphate + 0.245675 L-Threonine + 0.0550478 L-Tryptophan + 0.133541 L-Tyrosine + 0.0968419 Undecaprenyl-diphospho-N-acetylmuramoyl-(N-acetylglucosamine)-L-ala-D-glu-meso-2,6-diaminopimeloyl-D-ala-D-ala + 0.139553 UTP + 0.409798 L-Valine + 0.000330231 Zinc => 52.2462 ADP + 52.2462 H+ + 52.242 Phosphate + 0.749462 Diphosphate